Amino Acid Metabolism in an organism or community that the file does not name
Subsystem of SRR9206445.asm1 (Gibbons-Lab/2021_microbiome_course_data), a genome-scale metabolic model of an organism or community that the file does not name. It holds 31 reactions and 21 genes.
The model file names no subsystems; reactions are grouped by the subsystem or pathway that their identifiers have in BiGG, VMH, KEGG or MetaCyc, so a group may be only a fragment of its pathway.

reaction | equation | compartment | EC | gene rule | PMID
2ACLMM: 2-Acetolactate methylmutase | (S)-2-Acetolactate => 2-Oxo-3-hydroxyisovalerate | cytosol | - | k141_83_32 | -
KARA4: (R)-2,3-Dihydroxy-3-methylbutanoate:NADP+ oxidoreductase | (R)-2,3-Dihydroxy-3-methylbutanoate + NADP+ <=> 2-Oxo-3-hydroxyisovalerate + H+ + NADPH | cytosol | - | k141_83_32 | -
2MBALDH: 2 methylbutanal dehydrogenase acid forming | 2 methylbutyraldehyde + H2O + NAD+ <=> 2 methyl butanoic acid + 2 H+ + NADH | cytosol | - | - | -
ACLS_b: Acetolactate synthase | (S)-2-Acetolactate + Thiamine diphosphate <=> Hydroxy ethyl Thiamin diphosphate + Pyruvate | cytosol | 2.2.1.6 | k141_83_29 | -
ACSERHS: O3-Acetyl-L-serine acetate-lyase (adding hydrogen sulfide) | O-Acetyl-L-serine + Reduced thioredoxin + Thiosulfate => Acetate + L-Cysteine + Sulfite + Oxidized thioredoxin + H+ | cytosol | - | k141_67_7 | -
ASPTA4: Aspartate transaminase | 2-Oxoglutarate + L-Cysteine => L-Glutamate + Mercaptopyruvate | cytosol | - | k141_82_11 | -
ALAD_L: L-alanine dehydrogenase | L-Alanine + H2O + NAD+ => H+ + NADH + Ammonium + Pyruvate | cytosol | 1.4.1.1 | k141_33_43 | -
ASAD_1: Aspartate-semialdehyde dehydrogenase | 4-Phospho-L-aspartate + NADPH + H+ <=> L-Aspartate 4-semialdehyde + NADP+ + Phosphate | cytosol | - | k141_103_65 | -
CSPMDDH: Carboxyspermidine dehydrogenase | L-Aspartate 4-semialdehyde + H+ + NADPH + Putrescine => Carboxyspermidine + H2O + NADP+ | cytosol | 1.5.1.43 | k141_61_3 | -
CSPMDDC: Carboxynorspermidine decarboxylase | Carboxyspermidine + H+ => CO2 + Spermidine | cytosol | 4.1.1.96 | k141_58_33 | -
CBPS_1: Carbamoyl-phosphate synthase (glutamine-hydrolysing) | 2 ATP + L-Glutamine + H2O + Bicarbonate => 2 ADP + Carbamoyl phosphate + L-Glutamate + 2 H+ + Phosphate | cytosol | - | k141_57_53 and k141_57_54 | -
DDPA_1: 3-deoxy-D-arabino-heptulosonate 7-phosphate synthetase | D-Erythrose 4-phosphate + H2O + Phosphoenolpyruvate => 2-Dehydro-3-deoxy-D-arabino-heptonate 7-phosphate + Phosphate | cytosol | - | k141_9_46 | -
HCITS: Homocitrate synthase | Acetyl-CoA + 2-Oxoglutarate + H2O + 2 H+ => CoA + 2 Hydroxybutane 1 2 4 tricarboxylate C7H7O7 | cytosol | - | k141_46_2 or k141_46_5 | -
IPMD_1: 3-isopropylmalate dehydrogenase | 3-Carboxy-2-hydroxy-4-methylpentanoate + NAD+ => (2S)-2-isopropyl-3-oxosuccinate + H+ + NADH | cytosol | - | k141_46_6 | -
IPMD2: (2S)-2-isopropyl-3-oxosuccinate decarboxylation (spontaneous) | (2S)-2-isopropyl-3-oxosuccinate + H+ => 4-Methyl-2-oxopentanoate + CO2 | cytosol | - | - | -
LASP2OA: L-Aspartate 2-oxoglutarate aminotransferase | L-Arogenate + Oxaloacetate <=> L-Aspartate + Prephenate + H+ | cytosol | - | k141_57_43 | -
ARGSS2: Argininosuccinate synthase, reversible | L-Aspartate + ATP + L-Citrulline => AMP + N(omega)-(L-Arginino)succinate + Diphosphate + H+ | cytosol | - | k141_47_36 | -
LDAPAT: LL-diaminopimelate aminotransferase | LL-2,6-Diaminoheptanedioate + 2-Oxoglutarate => L-Glutamate + H2O + H+ + 2,3,4,5-Tetrahydrodipicolinate | cytosol | 2.6.1.83 | k141_57_43 | -
LHISO: L-Histidinol NAD oxidoreductase | L-Histidinol + NAD+ => H+ + L-Histidinal + NADH | cytosol | - | k141_127_63 | -
LHIST: L-Histidinal NAD oxidoreductase | H2O + L-Histidinal + NAD+ => 2 H+ + L-Histidine + NADH | cytosol | - | k141_127_63 | -
PRATPP_1: Phosphoribosyl-ATP pyrophosphatase | H2O + 1-(5-Phosphoribosyl)-ATP => Diphosphate + 1-(5-Phosphoribosyl)-AMP + H+ | cytosol | - | k141_124_34 | -
PTAILE: 2 oxobutanoyl coa phosphotransacetylation | 2-Methylbutanoyl-CoA + Phosphate => 2 methylbutanoyl p + CoA | cytosol | - | k141_103_11 | -
ACKILE: 2 methylbutanoyl p acyl kinase | 2 methylbutanoyl p + ADP => 2 methyl butanoic acid + ATP | cytosol | - | k141_103_10 | -
PTALEU: Isovaleryl coa phosphotransacetylation | Isovaleryl-CoA + Phosphate => CoA + Isovaleryl phosphate | cytosol | - | k141_103_11 | -
ACKLEU: Isovaleryl p acyl kinase | ADP + Isovaleryl phosphate => 3 methylbutanoic acid + ATP | cytosol | - | k141_103_10 | -
PTAVAL: Isobutyryl phosphotransacetylase | Isobutyryl-CoA + Phosphate => CoA + Isobutyryl phosphate | cytosol | - | k141_103_11 | -
ACKVAL: Isobutyryl p acyl kinase | ADP + Isobutyryl phosphate => 2 methylpropanoic acid + ATP | cytosol | - | k141_103_10 | -
2MPAt6: 2 methylpropanoic acid transport H symport | 2 methylpropanoic acid [cytosol] + H+ [cytosol] <=> 2 methylpropanoic acid [extracellular space] + H+ [extracellular space] | several | - | - | -
PTHRP: Phospho-threonine phosphatase | H2O + L-Threonine O-3-phosphate <=> Phosphate + L-Threonine | cytosol | - | - | -
SHKK_1: Shikimate kinase | ATP + Shikimate => ADP + Shikimate 5-phosphate + H+ | cytosol | - | k141_68_139 | -
STPT1: Phosphoserine:homoserine phosphotransferase | L-Homoserine + O-Phospho-L-serine => O-Phospho-L-homoserine + L-Serine | cytosol | - | - | -

Genes: k141_83_32, k141_103_10, k141_83_29, k141_67_7, k141_33_43, k141_47_36, k141_103_65, k141_82_11, k141_57_53, k141_57_54, k141_58_33, k141_61_3, k141_9_46, k141_46_2, k141_46_5, k141_46_6, k141_57_43, k141_127_63, k141_124_34, k141_103_11, k141_68_139